Phenylpropanoid biosynthesis in Escherichia coli cloneA i1
Subsystem of AGORA2 Escherichia coli cloneA i1, a genome-scale metabolic model of Escherichia coli cloneA i1, version 2.01. It holds 4 reactions and 2 genes.

- Coniferaldehyde + Water + Nicotinamide adenine dinucleotide phosphate <-> Ferulate + 2 proton + Nicotinamide adenine dinucleotide phosphate - reduced in the cytosol. Coniferyl aldehyde:NADP oxidoreductase, encoded by WP_000173201.1 or I01_RS15510.
- Coniferaldehyde + Water + Nicotinamide adenine dinucleotide <-> Ferulate + 2 proton + Nicotinamide adenine dinucleotide - reduced in the cytosol. Coniferyl aldehyde:NAD oxidoreductase, encoded by I01_RS15510 or WP_000173201.1.
- Water + Nicotinamide adenine dinucleotide phosphate + Sinapaldehyde <-> 2 proton + Nicotinamide adenine dinucleotide phosphate - reduced + Sinapate in the cytosol. sinapoyl aldehyde:NADP oxidoreductase, encoded by I01_RS15510 or WP_000173201.1.
- Water + Nicotinamide adenine dinucleotide + Sinapaldehyde <-> 2 proton + Nicotinamide adenine dinucleotide - reduced + Sinapate in the cytosol. sinapoyl aldehyde:NAD oxidoreductase, encoded by I01_RS15510 or WP_000173201.1.

Genes: WP_000173201.1, I01_RS15510